Pentose phosphate pathway in Neorickettsia sennetsu str Miyayama
Subsystem of EMBL GEMs Neorickettsia sennetsu str Miyayama, a genome-scale metabolic model of Neorickettsia sennetsu str Miyayama. It holds 7 reactions and 5 genes.
The model file names no subsystems; reactions are grouped by the subsystem or pathway that their identifiers have in BiGG, VMH, KEGG or MetaCyc, so a group may be only a fragment of its pathway.

reaction | equation | compartment | EC | gene rule | PMID
Ribose-5-phosphate isomerase | Alpha-D-Ribose 5-phosphate <=> D-Ribulose 5-phosphate | cytosol | 5.3.1.6 | WP_011451618.1 | -
Ribulose 5-phosphate 3-epimerase | D-Ribulose 5-phosphate <=> D-Xylulose 5-phosphate | cytosol | 5.1.3.1 | WP_041917489.1 | -
Transketolase | Alpha-D-Ribose 5-phosphate + D-Xylulose 5-phosphate <=> Glyceraldehyde 3-phosphate + Sedoheptulose 7-phosphate | cytosol | 2.2.1.1 | WP_011452086.1 | -
Transaldolase | Glyceraldehyde 3-phosphate + Sedoheptulose 7-phosphate <=> D-Erythrose 4-phosphate + D-Fructose 6-phosphate | cytosol | 2.2.1.2 | WP_011452142.1 | -
Transketolase | D-Erythrose 4-phosphate + D-Xylulose 5-phosphate <=> D-Fructose 6-phosphate + Glyceraldehyde 3-phosphate | cytosol | 2.2.1.1 | WP_011452086.1 | -
Phosphofructokinase (s7p) | ATP + Sedoheptulose 7-phosphate => ADP + H+ + Sedoheptulose 1,7-bisphosphate | cytosol | 2.7.1.11 | - | -
Sedoheptulose-bisphosphatase | H2O + Sedoheptulose 1,7-bisphosphate => Phosphate + Sedoheptulose 7-phosphate | cytosol | 3.1.3.37 | WP_011451978.1 | -